Generated by homology with MetaCyc database (JunGeng/Microbiota-D3): starch biosynthesis
Organism: Ruminococcus bromii
3 reactions and 3 genes.

reaction | equation | compartment | EC | gene rule | PMID
GLUC1PADENYLTRANS-RXN: ADP-glucose pyrophosphorylase;glucose 1-phosphate adenylyltransferase;glucose-1-phosphate adenylyltransferase | ATP + alpha-D-glucopyranose 1-phosphate + H+ => ADP-alpha-D-glucose + diphosphate | system | 2.7.7.27 | WP_092977869.1 | -
PHOSPHOGLUCMUT-RXN: phosphoglucomutase;alpha-phosphoglucomutase | alpha-D-glucopyranose 1-phosphate <=> D-glucose-6-phosphate | system | 5.4.2.2 | WP_092978148.1 | -
PGLUCISOM-RXN: phosphohexose isomerase;phosphoglucose isomerase;glucose-6-phosphate isomerase;Glucose-6-phosphate isomerase;glucose 6-phosphate isomerase | D-glucose-6-phosphate <=> beta-D-fructofuranose 6-phosphate | system | 5.3.1.9 | WP_092976013.1 | -